# Cardiolipin Biosynthesis CL(i-12:0/a-15:0/18:0/i-22:0) (SMP0362155)

Organism: Homo sapiens
Category: Metabolite Pathway / Metabolic

## Reactions among these elements
1. Dihydroxyacetone phosphate + NADH => Glycerol 3-phosphate + NAD; enzyme: Glycerol-3-phosphate dehydrogenase [NAD(+)], cytoplasmic (GPD1)
2. Isododecanoyl-CoA + Glycerol 3-phosphate => Coenzyme A + LysoPA(i-12:0/0:0); enzyme: Glycerol-3-phosphate acyltransferase (GPAM)
3. LysoPA(i-12:0/0:0) + Anteisopentadecanoyl-CoA => PA(i-12:0/a-15:0) + Coenzyme A; enzyme: 1-Acyl-sn-glycerol-3-phosphate acyltransferase epsilon (AGPAT5)
4. Cytidine triphosphate + PA(i-12:0/a-15:0) => Pyrophosphate + CDP-DG(i-12:0/a-15:0); enzyme: Phosphatidate cytidylyltransferase 2 (CDS2)
5. CDP-DG(i-12:0/a-15:0) + Glycerol 3-phosphate => PGP(i-12:0/a-15:0) + Cytidine monophosphate; enzyme: CDP-diacylglycerol--glycerol-3-phosphate 3-phosphatidyltransferase, mitochondrial (PGS1)

## Proteins
Glycerol-3-phosphate dehydrogenase [NAD(+)], cytoplasmic (GPD1, P21695); 1-Acyl-sn-glycerol-3-phosphate acyltransferase epsilon (AGPAT5, Q9NUQ2); Phosphatidate cytidylyltransferase 2 (CDS2, O95674); CDP-diacylglycerol--glycerol-3-phosphate 3-phosphatidyltransferase, mitochondrial (PGS1, Q32NB8); Phosphatidylglycerophosphatase and protein-tyrosine phosphatase 1 (PTPMT1, Q8WUK0); Cardiolipin synthase (CRLS1, Q9UJA2); Glycerol-3-phosphate acyltransferase

## Genes in the diagram
GPAM

## Metabolites
Anteisopentadecanoyl-CoA; CDP-DG(i-12:0/a-15:0); Coenzyme A; Cytidine monophosphate; Cytidine triphosphate; Dihydroxyacetone phosphate; Glycerol 3-phosphate; Hydrogen Ion; Isododecanoyl-CoA; LysoPA(i-12:0/0:0); NAD; NADH; PA(i-12:0/a-15:0); PG(16:0/16:0); PGP(i-12:0/a-15:0); Phosphate; Pyrophosphate; Water

## Description
Cardiolipin (CL) is an important component of the inner mitochondrial membrane where it constitutes about 20% of the total lipid composition. It is essential for the optimal function of numerous enzymes that are involved in mitochondrial energy metabolism (Wikipedia). Cardiolipin biosynthesis occurs mainly in the mitochondria, but there also exists an alternative synthesis route for CDP-diacylglycerol that takes place in the endoplasmic reticulum. This second route may supplement this pathway. All membrane-localized enzymes are coloured dark green in the image. First, dihydroxyacetone phosphate (or glycerone phosphate) from glycolysis is used by the cytosolic enzyme glycerol-3-phosphate dehydrogenase [NAD(+)] to synthesize sn-glycerol 3-phosphate. Second, the mitochondrial outer membrane enzyme glycerol-3-phosphate acyltransferase esterifies an acyl-group to the sn-1 position of sn-glycerol 3-phosphate to form 1-acyl-sn-glycerol 3-phosphate (lysophosphatidic acid or LPA). Third, the enzyme 1-acyl-sn-glycerol-3-phosphate acyltransferase converts LPA into phosphatidic acid (PA or 1,2-diacyl-sn-glycerol 3-phosphate) by esterifying an acyl-group to the sn-2 position of the glycerol backbone. PA is then transferred to the inner mitochondrial membrane to continue cardiolipin synthesis. Fourth, magnesium-dependent phosphatidate cytidylyltransferase catalyzes the conversion of PA into CDP-diacylglycerol. Fifth, CDP-diacylglycerol--glycerol-3-phosphate 3-phosphatidyltransferase synthesizes phosphatidylglycerophosphate (PGP). Sixth, phosphatidylglycerophosphatase and protein-tyrosine phosphatase dephosphorylates PGP to form phosphatidylglycerol (PG). Last, cardiolipin synthase catalyzes the synthesis of cardiolipin by transferring a phosphatidyl group from a second CDP-diacylglycerol to PG. It requires a divalent metal cation cofactor.

## References
PMID 16678169, PMID 21173190, PMID 22409430, PMID 18238778, PMID 16460752, PMID 24549054, PMID 7772607, PMID 14702039, PMID 17974005